A KEGG organism pathway
Organism: Bradyrhizobium sp. Ash2021 (Prokaryotes > Bacteria > Alphaproteobacteria > Bradyrhizobium)
Genes are placed on KEGG's reference pathway by orthology. The organism may not use every step.
Only part of this genome's gene assignments is listed here.

[Reactions]
* Malonyl-CoA + Acyl-carrier protein => Malonyl-[acyl-carrier protein]. Malonyl-CoA + Acyl-carrier protein <=> CoA + Malonyl-[acyl-carrier protein] (R01626, EC 2.3.1.39). Catalysed by [acyl-carrier-protein] S-malonyltransferase: fabD (NL528_20105), NL528_42800.
* Apo-[acyl-carrier protein] => Acyl-carrier protein. CoA + Apo-[acyl-carrier protein] <=> Adenosine 3',5'-bisphosphate + Acyl-carrier protein (R01625, EC 2.7.8.7). Catalysed by holo-[acyl-carrier protein] synthase: acpS (NL528_26480).

The pathway described above: Mycolic acid biosynthesis - Bradyrhizobium sp. Ash2021
KEGG pathway braa00074
Class: Metabolism > Lipid metabolism
